iHN637_Glucose (FrekMown/chemocobra): Transport, extracellular
Organism: an organism or community that the file does not name
19 reactions and 17 genes.
The model file names no subsystems; reactions are grouped by the subsystem or pathway that their identifiers have in BiGG, VMH, KEGG or MetaCyc, so a group may be only a fragment of its pathway.

reaction | equation | compartment | EC | gene rule | PMID
Acetate reversible transport via proton symport | Acetate [extracellular space] + H+ [extracellular space] <=> Acetate [cytosol] + H+ [cytosol] | several | - | - | -
L arganine reversible transport via proton symport | L-Arginine [extracellular space] + H+ [extracellular space] <=> L-Arginine [cytosol] + H+ [cytosol] | several | - | (CLJU_RS02325 and CLJU_RS02330) or CLJU_RS10530 or CLJU_RS13850 | -
Biotin uptake | Biotin [extracellular space] + H+ [extracellular space] => Biotin [cytosol] + H+ [cytosol] | several | - | CLJU_RS12040 | -
CO2 transporter via diffusion | CO2 [extracellular space] <=> CO2 [cytosol] | several | - | - | -
CO transporter via diffusion | Carbon monoxide [cytosol] <=> Carbon monoxide [extracellular space] | several | - | - | -
D lactate transport via proton symport | H+ [extracellular space] + D-Lactate [extracellular space] <=> H+ [cytosol] + D-Lactate [cytosol] | several | - | CLJU_RS10610 | -
Ethanol reversible transport | Ethanol [extracellular space] <=> Ethanol [cytosol] | several | - | - | -
D-glucose transport in via proton symport | D-Glucose [extracellular space] + H+ [extracellular space] => D-Glucose [cytosol] + H+ [cytosol] | several | - | - | -
Glycerol transport via channel | Glycerol [cytosol] <=> Glycerol [extracellular space] | several | - | CLJU_RS07630 or CLJU_RS05835 | -
Glycine reversible transport via proton symport | Glycine [extracellular space] + H+ [extracellular space] => Glycine [cytosol] + H+ [cytosol] | several | - | CLJU_RS04100 or CLJU_RS08795 | -
H2O transport via diffusion | H2O [extracellular space] <=> H2O [cytosol] | several | - | - | -
L lysine reversible transport via proton symport | H+ [extracellular space] + L-Lysine [extracellular space] <=> H+ [cytosol] + L-Lysine [cytosol] | several | - | CLJU_RS10705 or CLJU_RS11985 | -
L methionine reversible transport via proton symport | H+ [extracellular space] + L-Methionine [extracellular space] <=> H+ [cytosol] + L-Methionine [cytosol] | several | - | - | -
Ammonia reversible transport | Ammonium [extracellular space] <=> Ammonium [cytosol] | several | - | (CLJU_RS21510 and CLJU_RS21515) or CLJU_RS01975 | -
Phosphate reversible transport via symport | H+ [extracellular space] + Phosphate [extracellular space] <=> H+ [cytosol] + Phosphate [cytosol] | several | - | CLJU_RS06110 | -
Na+/Proline-L symporter | Sodium [extracellular space] + L-Proline [extracellular space] => Sodium [cytosol] + L-Proline [cytosol] | several | - | CLJU_RS10075 | -
Pyridoxine transport via diffusion | Pyridoxine [extracellular space] <=> Pyridoxine [cytosol] | several | - | - | -
Pyruvate transport in via proton symport | H+ [extracellular space] + Pyruvate [extracellular space] <=> H+ [cytosol] + Pyruvate [cytosol] | several | - | - | -
Thiamine transport in via proton symport | H+ [extracellular space] + Thiamin [extracellular space] => H+ [cytosol] + Thiamin [cytosol] | several | - | - | -